Transport reactions in Homo sapiens (part 12 of 21)
Subsystem of blankName (saracardoso/Metabolic_Models), a genome-scale metabolic model of Homo sapiens. It holds 4034 reactions and 586 genes.

reaction | equation | compartment | EC | gene rule | PMID
MAR04915 | CoA [cytosol] ⇌ CoA [peroxisome] | several | - | - | 14598172
MAR04924 | CO2 [cytosol] ⇌ CO2 [peroxisome] | several | - | - | 3888072, 911815
MAR04945 | formyl-CoA [cytosol] ⇌ formyl-CoA [peroxisome] | several | - | - | 11300510, 16171773, 18288723, 3768436, 911815
MAR05344 | H+ [cytosol] + Pi [cytosol] → H+ [peroxisome] + Pi [peroxisome] | several | - | - | 8691743 Closed in the default model.
MAR05346 | PPi [cytosol] ⇌ PPi [peroxisome] | several | - | - | 3031070, 6253473
MAR05362 | propanoyl-CoA [cytosol] → propanoyl-CoA [peroxisome] | several | - | - | - Closed in the default model.
MAR05453 | Na+ [cytosol] ⇌ Na+ [peroxisome] | several | - | - | -
MAR07590 | acylglycerone-phosphate [cytosol] ⇌ acylglycerone-phosphate [peroxisome] | several | - | - | -
MAR07596 | alkyl-glycerone-3-phosphate [cytosol] ⇌ alkyl-glycerone-3-phosphate [peroxisome] | several | - | - | -
MAR07707 | glyoxalate [cytosol] → glyoxalate [peroxisome] | several | - | - | - Closed in the default model.
MAR07771 | NAD+ [peroxisome] → NAD+ [cytosol] | several | - | - | - Closed in the default model.
MAR07775 | NADH [cytosol] → NADH [peroxisome] | several | - | - | - Closed in the default model.
MAR07777 | NADP+ [peroxisome] → NADP+ [cytosol] | several | - | - | -
MAR07779 | NADPH [cytosol] → NADPH [peroxisome] | several | - | - | -
MAR07782 | ADP [cytosol] → ADP [peroxisome] | several | - | - | - Closed in the default model.
MAR07783 | AMP [cytosol] → AMP [peroxisome] | several | - | - | - Closed in the default model.
MAR07785 | ATP [cytosol] → ATP [peroxisome] | several | - | - | - Closed in the default model.
MAR07788 | FADH2 [cytosol] → FADH2 [peroxisome] | several | - | - | - Closed in the default model.
MAR07790 | FAD [cytosol] → FAD [peroxisome] | several | - | - | - Closed in the default model.
MAR08020 | 1-piperideine-6-carboxylate [cytosol] → 1-piperideine-6-carboxylate [peroxisome] | several | - | - | - Closed in the default model.
MAR08359 | acetaldehyde [cytosol] → acetaldehyde [peroxisome] | several | - | - | - Closed in the default model.
MAR08414 | O2- [cytosol] ⇌ O2- [peroxisome] | several | - | - | -
MAR08754 | hypoxanthine [cytosol] → hypoxanthine [peroxisome] | several | - | - | - Closed in the default model.
MAR08756 | ethanol [cytosol] → ethanol [peroxisome] | several | - | - | - Closed in the default model.
MAR08860 | urate [peroxisome] → urate [cytosol] | several | - | - | - Closed in the default model.
MAR08926 | NH3 [cytosol] ⇌ NH3 [peroxisome] | several | - | - | -
MAR09181 | D-arginine [cytosol] ⇌ D-arginine [peroxisome] | several | - | - | -
MAR09679 | acetate [peroxisome] → acetate [cytosol] | several | - | - | - Closed in the default model.
MAR09680 | OAA [peroxisome] ⇌ OAA [cytosol] | several | - | - | -
Transport of Oxaloacetate, Proton Symport | H+ [cytosol] + OAA [cytosol] → H+ [extracellular] + OAA [extracellular] | several | - | - | 10722937 Closed in the default model.
MAR01090 | acetyl-CoA [cytosol] ⇌ acetyl-CoA [nucleus] | several | - | - | -
MAR01095 | H+ [cytosol] → H+ [nucleus] | several | - | - | - Closed in the default model.
MAR04274 | deamido-NAD [cytosol] → deamido-NAD [nucleus] | several | - | - | - Closed in the default model.
MAR04277 | NH3 [cytosol] → NH3 [nucleus] | several | - | - | - Closed in the default model.
MAR04535 | CMP-N-acetylneuraminate [cytosol] ⇌ CMP-N-acetylneuraminate [nucleus] | several | - | SLC35A1 | -
MAR04893 | H2O [cytosol] → H2O [nucleus] | several | - | - | - Closed in the default model.
MAR04904 | O2 [cytosol] ⇌ O2 [nucleus] | several | - | - | -
MAR04916 | CoA [cytosol] ⇌ CoA [nucleus] | several | - | - | 14598172
MAR05422 | PPi [cytosol] ⇌ PPi [nucleus] | several | - | - | -
MAR05423 | CTP [cytosol] ⇌ CTP [nucleus] | several | - | - | -
MAR06617 | thioredoxin [cytosol] ⇌ thioredoxin [nucleus] | several | - | - | -
MAR06619 | oxidized thioredoxin [cytosol] ⇌ oxidized thioredoxin [nucleus] | several | - | - | -
MAR07653 | 5-pp-inspP5 [cytosol] → 5-pp-inspP5 [nucleus] | several | - | - | - Closed in the default model.
MAR07664 | biocytin [cytosol] → biocytin [nucleus] | several | - | - | - Closed in the default model.
MAR07712 | AMP [cytosol] → AMP [nucleus] | several | - | - | - Closed in the default model.
MAR07763 | H2O2 [cytosol] ⇌ H2O2 [nucleus] | several | - | - | -
MAR07764 | Pi [cytosol] ⇌ Pi [nucleus] | several | - | - | -
MAR07765 | SAM [cytosol] ⇌ SAM [nucleus] | several | - | - | -
MAR07767 | SAH [cytosol] ⇌ SAH [nucleus] | several | - | - | -
MAR07773 | NAD+ [cytosol] → NAD+ [nucleus] | several | - | - | - Closed in the default model.
MAR07786 | ATP [cytosol] → ATP [nucleus] | several | - | - | - Closed in the default model.
MAR07792 | GTP [cytosol] → GTP [nucleus] | several | - | - | - Closed in the default model.
MAR07795 | ITP [cytosol] → ITP [nucleus] | several | - | - | - Closed in the default model.
MAR07796 | UTP [cytosol] ⇌ UTP [nucleus] | several | - | (NUP160 and NUP133 and NUP37 and NUP98 and NUP107 and NUP43 and NUP85) or NUP50 or NUP188 or NUP93 or NUP88 or NUP155 or NUP153 or NUP214 or NUP210 or NUP42 or NUP54 or NUP58 or NUP210L or RANBP2 or NUP205 or NUP35 or NUP62CL or NUP62 or LENG9 | -
MAR07855 | dITP [cytosol] → dITP [nucleus] | several | - | - | - Closed in the default model.
MAR07857 | dTTP [cytosol] → dTTP [nucleus] | several | - | - | - Closed in the default model.
MAR07860 | dCTP [cytosol] ⇌ dCTP [nucleus] | several | - | - | -
MAR07877 | dIDP [cytosol] → dIDP [nucleus] | several | - | - | - Closed in the default model.
MAR08028 | [protein]-N6,N6,N6-trimethyl-L-lysine [nucleus] → [protein]-N6,N6,N6-trimethyl-L-lysine [endoplasmic reticulum] | several | - | - | -
MAR08082 | cGMP [cytosol] → cGMP [nucleus] | several | - | - | - Closed in the default model.
MAR08412 | O2- [cytosol] ⇌ O2- [nucleus] | several | - | - | -
MAR08639 | DNA [cytosol] ⇌ DNA [nucleus] | several | - | NUP160 and TPR and NDC1 and NUP133 and NUP37 and SEH1L and NUP50 and AAAS and NUP188 and RAE1 and NUP93 and NUP88 and NUP98 and NUP107 and NUP155 and GLE1 and NUP43 and NUP153 and NUP85 and NUP214 and NUP210 and NUP42 and NUP54 and NUP58 and RANBP2 and AHCTF1 and NUP205 and SEC13 and DDX19B and NUP35 and POM121 and NUP62 | -
MAR08789 | nicotinamide D-ribonucleotide [cytosol] → nicotinamide D-ribonucleotide [nucleus] | several | - | - | - Closed in the default model.
MAR08837 | phosphatidylinositol-4,5-bisphosphate [cytosol] ⇌ phosphatidylinositol-4,5-bisphosphate [nucleus] | several | - | - | -
MAR08838 | 1-phosphatidyl-1D-myo-inositol-4-phosphate [cytosol] → 1-phosphatidyl-1D-myo-inositol-4-phosphate [nucleus] | several | - | - | - Closed in the default model.
MAR08839 | 1D-myo-inositol-1,3,4,5,6-pentakisphosphate [cytosol] → 1D-myo-inositol-1,3,4,5,6-pentakisphosphate [nucleus] | several | - | - | - Closed in the default model.
MAR08840 | 1D-myo-inositol-1,3,4,6-tetrakisphosphate [cytosol] → 1D-myo-inositol-1,3,4,6-tetrakisphosphate [nucleus] | several | - | - | - Closed in the default model.
MAR08841 | 1D-myo-inositol-1,4-bisphosphate [cytosol] → 1D-myo-inositol-1,4-bisphosphate [nucleus] | several | - | - | - Closed in the default model.
MAR08842 | inositol-1-phosphate [cytosol] → inositol-1-phosphate [nucleus] | several | - | - | - Closed in the default model.
MAR08843 | myo-inositol-hexakisphosphate [cytosol] → myo-inositol-hexakisphosphate [nucleus] | several | - | - | - Closed in the default model.
MAR08844 | 1D-myo-inositol-bisdiphosphate-tetrakisphosphate [cytosol] → 1D-myo-inositol-bisdiphosphate-tetrakisphosphate [nucleus] | several | - | - | - Closed in the default model.
MAR08845 | triphosphate [cytosol] → triphosphate [nucleus] | several | - | - | - Closed in the default model.
MAR08909 | IDP [cytosol] → IDP [nucleus] | several | - | - | - Closed in the default model.
MAR09673 | tetrahydrobiopterin [nucleus] → tetrahydrobiopterin [cytosol] | several | - | - | - Closed in the default model.
Transport of 5,6,7,8-Tetrahydrobiopterin | tetrahydrobiopterin [cytosol] ⇌ tetrahydrobiopterin [extracellular] | several | - | - | 24870542
MAR09674 | 1,2-diacylglycerol-LD-TAG pool [nucleus] → 1,2-diacylglycerol-LD-TAG pool [cytosol] | several | - | - | - Closed in the default model.
Diacylglycerol Transport | 1,2-diacylglycerol-LD-TAG pool [extracellular] ⇌ 1,2-diacylglycerol-LD-TAG pool [cytosol] | several | 2.7.1.107 | - | -
MAR00791 | D-galactosyl-N-acylsphingosine [cytosol] ⇌ D-galactosyl-N-acylsphingosine [lysosome] | several | - | - | -
MAR00796 | SM pool [cytosol] ⇌ SM pool [lysosome] | several | - | - | -
MAR05249 | SM pool [lysosome] → SM pool [endoplasmic reticulum] | several | - | - | - Closed in the default model.
MAR00798 | sphingosine [cytosol] ⇌ sphingosine [lysosome] | several | - | - | -
MAR00802 | globotriaosylceramide [cytosol] ⇌ globotriaosylceramide [lysosome] | several | - | - | -
MAR00831 | GM1 [cytosol] ⇌ GM1 [lysosome] | several | - | - | -
MAR00913 | psychosine [cytosol] ⇌ psychosine [lysosome] | several | - | - | -
MAR00929 | PAPS [cytosol] → PAPS [lysosome] | several | - | - | - Closed in the default model.
MAR02087 | 4-hydroxy-17beta-estradiol [cytosol] ⇌ 4-hydroxy-17beta-estradiol [lysosome] | several | - | - | -
MAR02090 | 17beta-estradiol-3,4-semiquinone [cytosol] ⇌ 17beta-estradiol-3,4-semiquinone [lysosome] | several | - | - | -
MAR02101 | 17beta-estradiol-2,3-semiquinone [cytosol] ⇌ 17beta-estradiol-2,3-semiquinone [lysosome] | several | - | - | -
MAR03987 | chitobiose [extracellular] → chitobiose [lysosome] | several | - | - | 17267599 Closed in the default model.
MAR04887 | H2O [cytosol] → H2O [lysosome] | several | - | - | 3888072, 4684694
MAR04907 | ADP [lysosome] + ATP [cytosol] → ADP [cytosol] + ATP [lysosome] | several | - | NME1-NME2 or NME3 or NME4 or NME5 or NME7 or AK9 or NME6 or NME1 or NME2 | 1459, 18406340, 8132483, 14598172
MAR04962 | N-acetylglucosamine [lysosome] → N-acetylglucosamine [cytosol] | several | - | - | 3988731, 6706970, 7050120
MAR04960 | N-acetylglucosamine [cytosol] → N-acetylglucosamine [endoplasmic reticulum] | several | - | - | 3988731, 6706970, 7050120 Closed in the default model.
MAR05047 | Pi [lysosome] → Pi [cytosol] | several | - | SLC25A19 | 8691743
MAR05048 | arginine [lysosome] → arginine [cytosol] | several | - | SLC36A1 | 17466261, 7718542, 10049700, 10072483, 10391915, 10574970, 11004451, 11311135, 11389679, 11557028, 11564694, 11742812, 11827462, 12117417, 12824232, 14574404, 14770310, 7690540, 9751058, 9759917, 12883891, 16288981, 1904693, 4424190, 6432599, 9868191, 15465786, 16082501
MAR05049 | asparagine [lysosome] → asparagine [cytosol] | several | - | SLC36A1 | 11452978
MAR05050 | aspartate [lysosome] → aspartate [cytosol] | several | - | SLC36A1 | -
MAR05051 | cysteine [lysosome] → cysteine [cytosol] | several | - | SLC36A1 | 911815
MAR05052 | glutamine [lysosome] → glutamine [cytosol] | several | - | SLC36A1 | 11311135, 11742806, 15280038, 16785209, 9829974
MAR05053 | glycine [lysosome] → glycine [cytosol] | several | - | SLC36A1 | 16171773, 911815 Closed in the default model.
MAR05054 | histidine [lysosome] → histidine [cytosol] | several | - | SLC36A1 | 14770310, 11004451, 15465786, 16082501, 17466261, 7718542, 10049700, 10072483, 10391915, 10574970, 11311135, 11389679, 11557028, 11564694, 11742812, 11827462, 12117417, 12824232, 14574404, 7690540, 9751058, 9759917, 12883891, 16288981, 1904693, 4424190, 6432599, 9868191 Closed in the default model.
MAR05055 | leucine [lysosome] → leucine [cytosol] | several | - | SLC36A1 | 911815, 12930836, 16288981
MAR05056 | lysine [lysosome] → lysine [cytosol] | several | - | SLC36A1 | 17466261, 7718542, 10049700, 10072483, 10391915, 10574970, 11004451, 11311135, 11389679, 11557028, 11564694, 11742812, 11827462, 12117417, 12824232, 14574404, 14770310, 7690540, 9751058, 9759917, 12883891, 16288981, 1904693, 4424190, 6432599, 9868191, 15465786, 16082501
MAR05057 | methionine [lysosome] → methionine [cytosol] | several | - | SLC36A1 | 12930836, 16288981, 911815, 10049700, 10574970, 11389679, 11557028, 11564694, 12824232, 14574404
MAR05058 | phenylalanine [lysosome] → phenylalanine [cytosol] | several | - | SLC36A1 | 10049700, 10574970, 11389679, 11557028, 11564694, 12824232, 14574404
MAR05059 | proline [lysosome] → proline [cytosol] | several | - | SLC36A1 | 11004451, 911815 Closed in the default model.
MAR05060 | serine [lysosome] → serine [cytosol] | several | - | SLC36A1 | 11004451, 911815
MAR05061 | tryptophan [lysosome] → tryptophan [cytosol] | several | - | SLC36A1 | -
MAR05062 | tyrosine [lysosome] → tyrosine [cytosol] | several | - | OCA2 or SLC36A1 | 12930836, 16288981, 911815, 10049700, 10574970, 11389679, 11557028, 11564694, 12824232, 14574404
MAR05063 | valine [lysosome] → valine [cytosol] | several | - | SLC36A1 | -
MAR05064 | alanine [lysosome] → alanine [cytosol] | several | - | SLC36A1 | 4684694, 911815 Closed in the default model.
MAR05065 | isoleucine [lysosome] → isoleucine [cytosol] | several | - | SLC36A1 | 11004451, 11078698, 11311135, 11742806, 16785209, 911815
MAR05066 | threonine [lysosome] → threonine [cytosol] | several | - | SLC36A1 | 911815
MAR05067 | glutamate [lysosome] → glutamate [cytosol] | several | - | SLC36A1 | -
MAR05226 | GM2A [cytosol] → GM2A [lysosome] | several | - | - | - Closed in the default model.
MAR05228 | apocytochrome-C [cytosol] → apocytochrome-C [lysosome] | several | - | - | - Closed in the default model.
MAR05230 | LPL [cytosol] → LPL [lysosome] | several | - | - | - Closed in the default model.
MAR07199 | [protein]-L-serine [cytosol] → [protein]-L-serine [lysosome] | several | - | - | - Closed in the default model.
MAR07198 | [protein]-L-serine [lysosome] ⇌ [protein]-L-serine [endoplasmic reticulum] | several | - | - | -
MAR07432 | [protein]-L-serine [Golgi apparatus] ⇌ [protein]-L-serine [lysosome] | several | - | - | -
MAR07252 | D-xylose [lysosome] → D-xylose [cytosol] | several | - | - | -
MAR08867 | D-xylose [cytosol] ⇌ D-xylose [extracellular] | several | - | SLC2A3 | -
MAR07283 | [protein]-L-asparagine [cytosol] → [protein]-L-asparagine [lysosome] | several | - | - | - Closed in the default model.
MAR07284 | [protein]-L-asparagine [lysosome] ⇌ [protein]-L-asparagine [endoplasmic reticulum] | several | - | - | -
MAR07430 | mannose [lysosome] → mannose [cytosol] | several | - | - | -
MAR04973 | mannose [cytosol] ⇌ mannose [extracellular] | several | - | SLC2A3 or SLC2A1 or SLC2A2 | 12750891
MAR04975 | mannose [extracellular] + Na+ [extracellular] → mannose [cytosol] + Na+ [cytosol] | several | - | SLC5A9 | - Closed in the default model.
MAR07470 | UDP-N-acetyl-D-galactosamine [cytosol] ⇌ UDP-N-acetyl-D-galactosamine [lysosome] | several | - | - | -
MAR07711 | AMP [cytosol] → AMP [lysosome] | several | - | - | - Closed in the default model.
MAR07720 | CMP [cytosol] → CMP [lysosome] | several | - | - | - Closed in the default model.
MAR07724 | dTMP [cytosol] → dTMP [lysosome] | several | - | - | - Closed in the default model.
MAR07730 | CoA [cytosol] → CoA [lysosome] | several | - | - | - Closed in the default model.
MAR07732 | dephospho-CoA [cytosol] → dephospho-CoA [lysosome] | several | - | - | - Closed in the default model.
MAR07762 | H2O2 [cytosol] → H2O2 [lysosome] | several | - | - | - Closed in the default model.
MAR07799 | ATP [cytosol] + 3 H+ [cytosol] + H2O [cytosol] → ADP [cytosol] + 4 H+ [lysosome] + Pi [cytosol] | several | - | ATP6V0A1 or ATP6V1H or ATP6AP1 or ATP6V0A4 or TCIRG1 or ATP6V0B or ATP6V0D2 or ATP6V0D1 or ATP6V0A2 or ATP6V0C | - Closed in the default model.
MAR07907 | de-Fuc form of PA6 [extracellular] → de-Fuc form of PA6 [lysosome] | several | - | - | - Closed in the default model.
MAR07927 | 10-formyl-THF [cytosol] → 10-formyl-THF [lysosome] | several | - | - | - Closed in the default model.
MAR08118 | pentaglutamyl-folate(DHF) [cytosol] → pentaglutamyl-folate(DHF) [lysosome] | several | - | - | - Closed in the default model.
MAR08131 | dihydrofolate [cytosol] → dihydrofolate [lysosome] | several | - | - | - Closed in the default model.
MAR08196 | beta-GalNAc-globoside [cytosol] → beta-GalNAc-globoside [lysosome] | several | - | - | - Closed in the default model.
MAR08200 | alpha-GalNAc-globoside [cytosol] → alpha-GalNAc-globoside [lysosome] | several | - | - | - Closed in the default model.
MAR08203 | globoside [cytosol] → globoside [lysosome] | several | - | - | - Closed in the default model.
MAR08208 | sulfatide galactocerebroside [cytosol] → sulfatide galactocerebroside [lysosome] | several | - | - | - Closed in the default model.
MAR08216 | digalactosylceramide [cytosol] → digalactosylceramide [lysosome] | several | - | - | - Closed in the default model.
MAR08370 | N-acetylgalactosamine [lysosome] → N-acetylgalactosamine [cytosol] | several | - | - | -
MAR08193 | N-acetylgalactosamine [cytosol] → N-acetylgalactosamine [Golgi apparatus] | several | - | - | - Closed in the default model.
N-Acetylgalactosamine Export | N-acetylgalactosamine [cytosol] → N-acetylgalactosamine [extracellular] | several | - | - | 25901891
MAR08588 | maltose [cytosol] → maltose [lysosome] | several | - | - | - Closed in the default model.
MAR08590 | maltotriose [cytosol] → maltotriose [lysosome] | several | - | - | - Closed in the default model.
MAR08753 | methanol [cytosol] → methanol [lysosome] | several | - | - | - Closed in the default model.
MAR08765 | galactose [lysosome] → galactose [cytosol] | several | - | - | -
MAR04858 | galactose [cytosol] → galactose [extracellular] | several | - | SLC2A3 or SLC2A1 or SLC2A8 or SLC2A2 or SLC2A10 | 11780753, 11882499, 12750891, 16669350, 1701966, 3399500 Closed in the default model.
MAR08876 | galactose [extracellular] + Na+ [extracellular] → galactose [cytosol] + Na+ [cytosol] | several | - | SLC5A9 | - Closed in the default model.
D-Galactose Transport via Proton Symport | galactose [extracellular] + 2 H+ [extracellular] ⇌ galactose [cytosol] + 2 H+ [cytosol] | several | 2.4.1.92 | SLC5A1 | 11024018, 11034615, 12748858, 2490366, 8063771
MAR08877 | galactose [extracellular] + 2 Na+ [extracellular] → galactose [cytosol] + 2 Na+ [cytosol] | several | - | SLC5A1 | - Closed in the default model.
Transport of D-Galactose from Extracellular Space to Cytosol of Mucosal Cells in Small Intestine | ATP [cytosol] + galactose [extracellular] + H2O [cytosol] + 2 Na+ [extracellular] → ADP [cytosol] + galactose [cytosol] + H+ [cytosol] + 2 Na+ [cytosol] + Pi [cytosol] | several | - | SLC5A1 | 20522896, 14642859 Closed in the default model.
MAR08858 | UDP [cytosol] ⇌ UDP [lysosome] | several | - | - | -
MAR08875 | 6-deoxy-L-galactose [lysosome] → 6-deoxy-L-galactose [cytosol] | several | - | - | -
MAR08885 | glucose [lysosome] → glucose [cytosol] | several | - | - | -
MAR05029 | glucose [cytosol] → glucose [extracellular] | several | - | SLC2A3 or SLC2A9 or SLC2A1 or SLC2A11 or SLC2A8 or SLC5A2 or SLC2A5 or SLC2A12 or SLC2A6 or SLC2A2 or SLC2A14 or SLC2A4 or SLC2A7 or SLC2A10 | 11780753, 11780754, 11882499, 16314530, 16669350, 9770484 Closed in the default model.
MAR05450 | glucose [extracellular] + Na+ [extracellular] → glucose [cytosol] + Na+ [cytosol] | several | - | SLC5A9 or SLC5A2 or SLC5A12 or SLC5A10 or SLC5A11 | 12748858 Closed in the default model.
MAR07675 | glucose [cytosol] ⇌ glucose [Golgi apparatus] | several | - | SLC2A1 | -
MAR05027 | glucose [cytosol] ⇌ glucose [endoplasmic reticulum] | several | - | SLC2A1 | 11780753, 11780754, 11882499, 16314530, 16669350, 9770484
Glucose Transport via Membrane Vesicle | glucose [endoplasmic reticulum] → glucose [extracellular] | several | 3.2.1.31 | - | 11882499 Closed in the default model.
MAR08884 | glucose [extracellular] + 2 Na+ [extracellular] → glucose [cytosol] + 2 Na+ [cytosol] | several | - | SLC5A1 | -
Transport of D-Glucose  via Proton Symport | glucose [extracellular] + 2 H+ [extracellular] → glucose [cytosol] + 2 H+ [cytosol] | several | 3.2.1.50 | SLC5A1 | 11024018, 11034615, 12748858, 2490366, 8063771 Closed in the default model.
Transport of D-Glucose from Extracellular Space to Cytosol of Mucosal Cells in Small Intestine | ATP [cytosol] + glucose [extracellular] + H2O [cytosol] + 2 Na+ [extracellular] → ADP [cytosol] + glucose [cytosol] + H+ [cytosol] + 2 Na+ [cytosol] + Pi [cytosol] | several | - | SLC5A1 | 20522896, 14642859 Closed in the default model.
MAR08908 | H+ [cytosol] + L-iduronic acid [cytosol] ⇌ H+ [lysosome] + L-iduronic acid [lysosome] | several | - | SLC17A5 | -
MAR09672 | fatty acid pool [lysosome] → fatty acid pool [cytosol] | several | - | - | -
MAR08720 | fatty acid pool [cytosol] → fatty acid pool [extracellular] | several | - | - | - Closed in the default model.
fatty acid pool transport (Cytosol to Peroxisome) | fatty acid pool [cytosol] ⇌ fatty acid pool [peroxisome] | several | - | - | -
MAR00612 | CDP-diacylglycerol-LD-PI pool [lysosome] → CDP-diacylglycerol-LD-PI pool [endoplasmic reticulum] | several | - | - | -
MAR04961 | N-acetylglucosamine [lysosome] → N-acetylglucosamine [endoplasmic reticulum] | several | - | - | 3988731, 6706970, 7050120 Closed in the default model.
MAR05250 | PI pool [lysosome] → PI pool [endoplasmic reticulum] | several | - | - | - Closed in the default model.
MAR05251 | PC-LD pool [lysosome] → PC-LD pool [endoplasmic reticulum] | several | - | - | -
MAR00461 | PC-LD pool [cytosol] ⇌ PC-LD pool [endoplasmic reticulum] | several | - | PCTP | -
MAR05252 | PE-LD pool [lysosome] → PE-LD pool [endoplasmic reticulum] | several | - | - | -
Transport of Lysophosphatidylethanolamine | 2 PE-LD pool [cytosol] ⇌ 2 PE-LD pool [endoplasmic reticulum] | several | - | FABP1 | 9555061, 18511927, 9054409, 9082452, 19019918
MAR05253 | PS-LD pool [lysosome] → PS-LD pool [endoplasmic reticulum] | several | - | - | - Closed in the default model.
MAR05255 | 2-lysolecithin pool [lysosome] → 2-lysolecithin pool [endoplasmic reticulum] | several | - | - | -
MAR00462 | 2-lysolecithin pool [cytosol] ⇌ 2-lysolecithin pool [endoplasmic reticulum] | several | - | - | -
MAR09738 | (10Z)-heptadecenoic acid [lysosome] → (10Z)-heptadecenoic acid [cytosol] | several | - | - | -
MAR09739 | (11Z,14Z)-eicosadienoic acid [lysosome] → (11Z,14Z)-eicosadienoic acid [cytosol] | several | - | - | -
MAR09740 | (11Z,14Z,17Z)-eicosatrienoic acid [lysosome] → (11Z,14Z,17Z)-eicosatrienoic acid [cytosol] | several | - | - | -
MAR09741 | (13Z)-eicosenoic acid [lysosome] → (13Z)-eicosenoic acid [cytosol] | several | - | - | -
MAR09742 | (13Z)-octadecenoic acid [lysosome] → (13Z)-octadecenoic acid [cytosol] | several | - | - | -
MAR09743 | (13Z,16Z)-docosadienoic acid [lysosome] → (13Z,16Z)-docosadienoic acid [cytosol] | several | - | - | -
MAR09744 | (4Z,7Z,10Z,13Z,16Z)-DPA [lysosome] → (4Z,7Z,10Z,13Z,16Z)-DPA [cytosol] | several | - | - | -
MAR09745 | (6Z,9Z)-octadecadienoic acid [lysosome] → (6Z,9Z)-octadecadienoic acid [cytosol] | several | - | - | -
MAR09746 | (6Z,9Z,12Z,15Z,18Z)-TPA [lysosome] → (6Z,9Z,12Z,15Z,18Z)-TPA [cytosol] | several | - | - | -
MAR09747 | (6Z,9Z,12Z,15Z,18Z,21Z)-THA [lysosome] → (6Z,9Z,12Z,15Z,18Z,21Z)-THA [cytosol] | several | - | - | -
MAR09748 | (7Z)-octadecenoic acid [lysosome] → (7Z)-octadecenoic acid [cytosol] | several | - | - | -
MAR09749 | (7Z)-tetradecenoic acid [lysosome] → (7Z)-tetradecenoic acid [cytosol] | several | - | - | -
MAR09750 | (9E)-tetradecenoic acid [lysosome] → (9E)-tetradecenoic acid [cytosol] | several | - | - | -
MAR09751 | (9Z,12Z,15Z,18Z)-TTA [lysosome] → (9Z,12Z,15Z,18Z)-TTA [cytosol] | several | - | - | -
MAR09752 | (9Z,12Z,15Z,18Z,21Z)-TPA [lysosome] → (9Z,12Z,15Z,18Z,21Z)-TPA [cytosol] | several | - | - | -
MAR09753 | 10,13,16,19-docosatetraenoic acid [lysosome] → 10,13,16,19-docosatetraenoic acid [cytosol] | several | - | - | -
MAR09754 | 10,13,16-docosatriynoic acid [lysosome] → 10,13,16-docosatriynoic acid [cytosol] | several | - | - | -
MAR09755 | 12,15,18,21-tetracosatetraenoic acid [lysosome] → 12,15,18,21-tetracosatetraenoic acid [cytosol] | several | - | - | -
MAR09756 | 13,16,19-docosatrienoic acid [lysosome] → 13,16,19-docosatrienoic acid [cytosol] | several | - | - | -
MAR09757 | 7-palmitoleic acid [lysosome] → 7-palmitoleic acid [cytosol] | several | - | - | -
MAR09758 | 8,11-eicosadienoic acid [lysosome] → 8,11-eicosadienoic acid [cytosol] | several | - | - | -
MAR09759 | 9-eicosenoic acid [lysosome] → 9-eicosenoic acid [cytosol] | several | - | - | -
MAR09760 | 9-heptadecylenic acid [lysosome] → 9-heptadecylenic acid [cytosol] | several | - | - | -
MAR09761 | adrenic acid [lysosome] → adrenic acid [cytosol] | several | - | - | -
MAR09762 | arachidonate [lysosome] → arachidonate [cytosol] | several | - | - | -
MAR09763 | behenic acid [lysosome] → behenic acid [cytosol] | several | - | - | -
MAR09764 | cerotic acid [lysosome] → cerotic acid [cytosol] | several | - | - | -
MAR09765 | cis-cetoleic acid [lysosome] → cis-cetoleic acid [cytosol] | several | - | - | -
MAR09766 | cis-erucic acid [lysosome] → cis-erucic acid [cytosol] | several | - | - | -
MAR09767 | cis-gondoic acid [lysosome] → cis-gondoic acid [cytosol] | several | - | - | -
MAR09768 | cis-vaccenic acid [lysosome] → cis-vaccenic acid [cytosol] | several | - | - | -
MAR09769 | DHA [lysosome] → DHA [cytosol] | several | - | - | -
MAR09770 | dihomo-gamma-linolenate [lysosome] → dihomo-gamma-linolenate [cytosol] | several | - | - | -
MAR09771 | DPA [lysosome] → DPA [cytosol] | several | - | - | -
MAR09772 | eicosanoate [lysosome] → eicosanoate [cytosol] | several | - | - | -
MAR09773 | elaidate [lysosome] → elaidate [cytosol] | several | - | - | -
MAR09774 | EPA [lysosome] → EPA [cytosol] | several | - | - | -
MAR09775 | gamma-linolenate [lysosome] → gamma-linolenate [cytosol] | several | - | - | -
MAR09776 | henicosanoic acid [lysosome] → henicosanoic acid [cytosol] | several | - | - | -
MAR09777 | lauric acid [lysosome] → lauric acid [cytosol] | several | - | - | -
MAR09778 | lignocerate [lysosome] → lignocerate [cytosol] | several | - | - | -
MAR09779 | linoleate [lysosome] → linoleate [cytosol] | several | - | - | -
MAR09780 | linolenate [lysosome] → linolenate [cytosol] | several | - | - | -
MAR09781 | margaric acid [lysosome] → margaric acid [cytosol] | several | - | - | -
MAR09782 | mead acid [lysosome] → mead acid [cytosol] | several | - | - | -
MAR09783 | myristic acid [lysosome] → myristic acid [cytosol] | several | - | - | -
MAR09784 | nervonic acid [lysosome] → nervonic acid [cytosol] | several | - | - | -
MAR00339 | ATP [cytosol] + H2O [cytosol] + nervonic acid [cytosol] → ADP [cytosol] + H+ [cytosol] + nervonic acid [extracellular] + Pi [cytosol] | several | - | ABCA1 | - Closed in the default model.
MAR00336 | nervonic acid [extracellular] → nervonic acid [cytosol] | several | - | SLC27A6 or FABP3 or SLC27A1 or CD36 or SLC27A3 or FABP2 or FABP1 or FABP7 or FABP5 or SLC27A4 or FABP6 or FABP4 or FABP12 or FABP9 | - Closed in the default model.
MAR08947 | Na+ [extracellular] + nervonic acid [extracellular] → Na+ [cytosol] + nervonic acid [cytosol] | several | 6.2.1.- | SLC27A6 or SLC27A1 or SLC27A3 or SLC27A4 | -
Transport of 15-Tetracosenoate, Diffusion | ATP [cytosol] + H2O [cytosol] + nervonic acid [extracellular] → ADP [cytosol] + H+ [cytosol] + nervonic acid [cytosol] + Pi [cytosol] | several | - | SLC27A5 or SLC27A6 or SLC27A1 or SLC27A2 or SLC27A3 or SLC27A4 | 16868315, 17901542, 16357361, 17495600 Closed in the default model.
MAR09785 | nonadecylic acid [lysosome] → nonadecylic acid [cytosol] | several | - | - | -
MAR00281 | ATP [cytosol] + H2O [cytosol] + nonadecylic acid [cytosol] → ADP [cytosol] + H+ [cytosol] + nonadecylic acid [extracellular] + Pi [cytosol] | several | - | ABCA1 | -
MAR00278 | nonadecylic acid [extracellular] → nonadecylic acid [cytosol] | several | - | SLC27A6 or FABP3 or SLC27A1 or CD36 or SLC27A3 or FABP2 or FABP1 or FABP7 or FABP5 or SLC27A4 or FABP6 or FABP4 or FABP12 or FABP9 | - Closed in the default model.
MAR09786 | oleate [lysosome] → oleate [cytosol] | several | - | - | -
MAR00265 | ATP [cytosol] + H2O [cytosol] + oleate [cytosol] → ADP [cytosol] + H+ [cytosol] + oleate [extracellular] + Pi [cytosol] | several | - | ABCA1 | 16858612
MAR00262 | oleate [extracellular] → oleate [cytosol] | several | - | SLC27A6 or FABP3 or SLC27A1 or CD36 or SLC27A3 or FABP2 or FABP1 or FABP7 or FABP5 or SLC27A4 or FABP6 or FABP4 or FABP12 or FABP9 | 12883891, 12856180, 11023036, 1554704, 18021224, 4553030, 793184, 8725559, 8781017, 12739169 Closed in the default model.
Transport of Octadecenoyl Coeznyme A into the Enterocytes | 2 oleate [cytosol] → 2 oleate [endoplasmic reticulum] | several | - | FABP1 | 9555061, 18511927, 9054409, 9082452, 19019918 Closed in the default model.
MAR08940 | Na+ [extracellular] + oleate [extracellular] → Na+ [cytosol] + oleate [cytosol] | several | 6.2.1.- | SLC27A6 or SLC27A1 or SLC27A3 or SLC27A4 | - Closed in the default model.
Uptake of Octadecenoate | ATP [cytosol] + CoA [cytosol] + oleate [extracellular] → AMP [cytosol] + oleoyl-CoA [cytosol] + PPi [cytosol] | several | - | SLC27A4 | 10518211, 20086080, 12856180, 26635907 Closed in the default model.
Fatty Acid Intracellular Transport | oleoyl-CoA [cytosol] ⇌ oleoyl-CoA [peroxisome] | several | - | - | -
Postulated Transport Reaction | oleoyl-CoA [cytosol] ⇌ oleoyl-CoA [mitochondria] | several | 2.3.1.86 | - | -
MAR09787 | omega-3-arachidonic acid [lysosome] → omega-3-arachidonic acid [cytosol] | several | - | - | -
MAR00359 | ATP [cytosol] + H2O [cytosol] + omega-3-arachidonic acid [cytosol] → ADP [cytosol] + H+ [cytosol] + omega-3-arachidonic acid [extracellular] + Pi [cytosol] | several | - | ABCA1 | - Closed in the default model.
MAR00356 | omega-3-arachidonic acid [extracellular] → omega-3-arachidonic acid [cytosol] | several | - | SLC27A6 or FABP3 or SLC27A1 or CD36 or SLC27A3 or FABP2 or FABP1 or FABP7 or FABP5 or SLC27A4 or FABP6 or FABP4 or FABP12 or FABP9 | -
MAR09788 | palmitate [lysosome] → palmitate [cytosol] | several | - | - | -
MAR09789 | palmitolate [lysosome] → palmitolate [cytosol] | several | - | - | -
MAR09790 | pentadecylic acid [lysosome] → pentadecylic acid [cytosol] | several | - | - | -
MAR00215 | ATP [cytosol] + H2O [cytosol] + pentadecylic acid [cytosol] → ADP [cytosol] + H+ [cytosol] + pentadecylic acid [extracellular] + Pi [cytosol] | several | - | ABCA1 | - Closed in the default model.
MAR00212 | pentadecylic acid [extracellular] → pentadecylic acid [cytosol] | several | - | SLC27A6 or FABP3 or SLC27A1 or CD36 or SLC27A3 or FABP2 or FABP1 or FABP7 or FABP5 or SLC27A4 or FABP6 or FABP4 or FABP12 or FABP9 | -
MAR09791 | physeteric acid [lysosome] → physeteric acid [cytosol] | several | - | - | -
MAR00211 | ATP [cytosol] + H2O [cytosol] + physeteric acid [cytosol] → ADP [cytosol] + H+ [cytosol] + physeteric acid [extracellular] + Pi [cytosol] | several | - | ABCA1 | -
MAR00208 | physeteric acid [extracellular] → physeteric acid [cytosol] | several | - | SLC27A6 or FABP3 or SLC27A1 or CD36 or SLC27A3 or FABP2 or FABP1 or FABP7 or FABP5 or SLC27A4 or FABP6 or FABP4 or FABP12 or FABP9 | - Closed in the default model.
MAR09792 | stearate [lysosome] → stearate [cytosol] | several | - | - | -
MAR00253 | ATP [cytosol] + H2O [cytosol] + stearate [cytosol] → ADP [cytosol] + H+ [cytosol] + Pi [cytosol] + stearate [extracellular] | several | - | ABCA1 | 16858612
MAR00248 | stearate [extracellular] → stearate [cytosol] | several | - | SLC27A6 or FABP3 or SLC27A1 or CD36 or SLC27A3 or FABP2 or FABP1 or FABP7 or FABP5 or SLC27A4 or FABP6 or FABP4 or FABP12 or FABP9 | 12883891, 12856180, 11023036, 1554704, 18021224, 4553030, 793184, 8725559, 8781017, 12739169 Closed in the default model.
MAR08941 | Na+ [extracellular] + stearate [extracellular] → Na+ [cytosol] + stearate [cytosol] | several | 6.2.1.- | SLC27A6 or SLC27A1 or SLC27A3 or SLC27A4 | - Closed in the default model.
Uptake of Octadecanoate (N-C18:0) | ATP [cytosol] + CoA [cytosol] + stearate [extracellular] → AMP [cytosol] + PPi [cytosol] + stearoyl-CoA [cytosol] | several | - | - | 10518211, 20086080, 12856180, 26635907 Closed in the default model.
Fatty Acid Intracellular Transport | stearoyl-CoA [cytosol] → stearoyl-CoA [peroxisome] | several | 2.4.99.7 | - | - Closed in the default model.
Transport of Stearoyl Coenzyme A from Cytosol to Peroxisomes | ATP [cytosol] + H2O [cytosol] + stearoyl-CoA [cytosol] → ADP [cytosol] + H+ [cytosol] + Pi [cytosol] + stearoyl-CoA [peroxisome] | several | - | ABCD1 | - Closed in the default model.
MAR09793 | stearidonic acid [lysosome] → stearidonic acid [cytosol] | several | - | SLC27A5 | -
MAR00355 | ATP [cytosol] + H2O [cytosol] + stearidonic acid [cytosol] → ADP [cytosol] + H+ [cytosol] + Pi [cytosol] + stearidonic acid [extracellular] | several | - | ABCA1 | - Closed in the default model.
MAR00352 | stearidonic acid [extracellular] → stearidonic acid [cytosol] | several | - | SLC27A6 or FABP3 or SLC27A1 or CD36 or SLC27A3 or FABP2 or FABP1 or FABP7 or FABP5 or SLC27A4 or FABP6 or FABP4 or FABP12 or FABP9 | -
MAR09794 | tricosanoic acid [lysosome] → tricosanoic acid [cytosol] | several | - | - | -
MAR00329 | ATP [cytosol] + H2O [cytosol] + tricosanoic acid [cytosol] → ADP [cytosol] + H+ [cytosol] + Pi [cytosol] + tricosanoic acid [extracellular] | several | - | ABCA1 | -
MAR00326 | tricosanoic acid [extracellular] → tricosanoic acid [cytosol] | several | - | SLC27A6 or FABP3 or SLC27A1 or CD36 or SLC27A3 or FABP2 or FABP1 or FABP7 or FABP5 or SLC27A4 or FABP6 or FABP4 or FABP12 or FABP9 | - Closed in the default model.
MAR09795 | tridecylic acid [lysosome] → tridecylic acid [cytosol] | several | - | - | -
MAR00194 | ATP [cytosol] + H2O [cytosol] + tridecylic acid [cytosol] → ADP [cytosol] + H+ [cytosol] + Pi [cytosol] + tridecylic acid [extracellular] | several | - | ABCA1 | -
MAR00191 | tridecylic acid [extracellular] → tridecylic acid [cytosol] | several | - | SLC27A6 or FABP3 or SLC27A1 or CD36 or SLC27A3 or FABP2 or FABP1 or FABP7 or FABP5 or SLC27A4 or FABP6 or FABP4 or FABP12 or FABP9 | - Closed in the default model.
MAR09796 | ximenic acid [lysosome] → ximenic acid [cytosol] | several | - | - | -
MAR00347 | ATP [cytosol] + H2O [cytosol] + ximenic acid [cytosol] → ADP [cytosol] + H+ [cytosol] + Pi [cytosol] + ximenic acid [extracellular] | several | - | ABCA1 | -
MAR00344 | ximenic acid [extracellular] → ximenic acid [cytosol] | several | - | SLC27A6 or FABP3 or SLC27A1 or CD36 or SLC27A3 or FABP2 or FABP1 or FABP7 or FABP5 or SLC27A4 or FABP6 or FABP4 or FABP12 or FABP9 | - Closed in the default model.
MAR00731 | ceramide pool [cytosol] → ceramide pool [Golgi apparatus] | several | - | CERT1 | - Closed in the default model.
MAR00732 | CoA [cytosol] ⇌ CoA [Golgi apparatus] | several | - | - | -
MAR00918 | UDP-galactose [cytosol] + UMP [Golgi apparatus] ⇌ UDP-galactose [Golgi apparatus] + UMP [cytosol] | several | - | SLC35A3 or SLC35D2 or SLC35B4 or SLC35D2-HSD17B3 | -
MAR07715 | UMP [cytosol] → UMP [lysosome] | several | - | - | - Closed in the default model.
MAR07204 | UDP-glucuronate [cytosol] + UMP [Golgi apparatus] ⇌ UDP-glucuronate [Golgi apparatus] + UMP [cytosol] | several | - | - | -
MAR07433 | UDP-N-acetyl-D-galactosamine [cytosol] + UMP [Golgi apparatus] ⇌ UDP-N-acetyl-D-galactosamine [Golgi apparatus] + UMP [cytosol] | several | - | SLC35A2 | -
MAR07434 | UDP-N-acetylglucosamine [cytosol] + UMP [Golgi apparatus] ⇌ UDP-N-acetylglucosamine [Golgi apparatus] + UMP [cytosol] | several | - | SLC35D2 or SLC35D2-HSD17B3 | -
MAR04880 | UDP-glucuronate [cytosol] + UMP [endoplasmic reticulum] ⇌ UDP-glucuronate [endoplasmic reticulum] + UMP [cytosol] | several | - | SLC35D1 | 9759482
MAR08859 | UMP [cytosol] → UMP [endoplasmic reticulum] | several | - | - | - Closed in the default model.
MAR04879 | UDP-glucose [cytosol] + UMP [endoplasmic reticulum] → UDP-glucose [endoplasmic reticulum] + UMP [cytosol] | several | - | - | 9759482 Closed in the default model.
MAR04881 | UDP-N-acetylglucosamine [cytosol] + UMP [endoplasmic reticulum] → UDP-N-acetylglucosamine [endoplasmic reticulum] + UMP [cytosol] | several | - | SLC35D2 or SLC35D2-HSD17B3 | 12759756, 17466261, 9759482
MAR06385 | UDP-galactose [cytosol] + UMP [endoplasmic reticulum] → UDP-galactose [endoplasmic reticulum] + UMP [cytosol] | several | - | SLC35A2 | 12759756 Closed in the default model.
MAR04892 | H2O [cytosol] ⇌ H2O [Golgi apparatus] | several | - | - | -
MAR04955 | disialyl-T antigen [Golgi apparatus] → disialyl-T antigen [cytosol] | several | - | - | - Closed in the default model.
MAR07173 | disialyl-T antigen [cytosol] → disialyl-T antigen [extracellular] | several | - | - | - Closed in the default model.